De Novo Triacylglycerol Biosynthesis TG(10:0/i-24:0/12:0) (SMP0159062)

Organism: Bos taurus
Category: Metabolite Pathway / Metabolic
Propagated by homology from SMP0032381

Description
A triglyceride (TG, triacylglycerol, TAG, or triacylglyceride) is an ester derived from glycerol and three fatty acids. Triglycerides are the main constituents of body fat in humans and other animals, as well as vegetable fat. They are also present in the blood to enable the bidirectional transference of adipose fat and blood glucose from the liver, and are a major component of human skin oils. (Wikipedia) De novo biosynthesis of triglycerides is also known as the phosphatidic acid pathway, and it is mainly associated with the liver and adipose tissue. All membrane-localized enzymes are coloured dark green in the image. First, dihydroxyacetone phosphate (or glycerone phosphate) from glycolysis is used by the cytosolic enzyme glycerol-3-phosphate dehydrogenase [NAD(+)] to synthesize sn-glycerol 3-phosphate. Second, the mitochondrial outer membrane enzyme glycerol-3-phosphate acyltransferase esterifies an acyl-group to the sn-1 position of sn-glycerol 3-phosphate to form 1-acyl-sn-glycerol 3-phosphate (lysophosphatidic acid or LPA). The next three steps are localized to the endoplasmic reticulum membrane. The enzyme 1-acyl-sn-glycerol-3-phosphate acyltransferase converts LPA into phosphatidic acid (1,2-diacyl-sn-glycerol 3-phosphate) by esterifying an acyl-group to the sn-2 position of the glycerol backbone. Next, magnesium-dependent phosphatidate phosphatase catalyzes the conversion of phosphatidic acid into diacylglycerol. Last, the enzyme diacylglycerol O-acyltransferase synthesizes triacylglycerol from diacylglycerol and a fatty acyl-CoA.

Reactions among these elements
1. Dihydroxyacetone phosphate + NADH => Glycerol 3-phosphate + NAD; catalyst: Glycerol-3-phosphate dehydrogenase [NAD(+)], cytoplasmic (GPD1)
2. Decanoyl-CoA + Glycerol 3-phosphate => Coenzyme A + LysoPA(10:0/0:0); catalyst: Glycerol-3-phosphate acyltransferase (GNPAT), glycerol-3-phosphate acyltransferase
3. LysoPA(10:0/0:0) + Isotetracosanoyl-CoA => Coenzyme A + PA(10:0/i-24:0); catalyst: 1-Acyl-sn-glycerol-3-phosphate acyltransferase (AGPAT1)
4. PA(10:0/i-24:0) + Water => DG(10:0/i-24:0/0:0) + Phosphate; catalyst: Phosphatidate phosphatase
5. DG(10:0/i-24:0/0:0) + Lauroyl-CoA => TG(10:0/i-24:0/12:0) + Coenzyme A; catalyst: Diacylglycerol O-acyltransferase

Proteins
Glycerol-3-phosphate dehydrogenase [NAD(+)], cytoplasmic (GPD1, Q5EA88)

Metabolites
Coenzyme A; Decanoyl-CoA; DG(10:0/i-24:0/0:0); Dihydroxyacetone phosphate; Glycerol 3-phosphate; Hydrogen Ion; Isotetracosanoyl-CoA; Lauroyl-CoA; LysoPA(10:0/0:0); NAD; NADH; PA(10:0/i-24:0); Phosphate; TG(10:0/i-24:0/12:0); Water

References
PMID 16305752, PMID 16276094, PMID 11860120, PMID 19393038, PMID 11827942, PMID 12077321